Alanine, aspartate and glutamate metabolism - Bacillus cereus AH820
KEGG pathway bcu00250
Organism: Bacillus cereus AH820 (Prokaryotes > Bacteria > Bacilli > Bacillus)
Genes are placed on KEGG's reference pathway by orthology. The organism may not use every step.
Class: Metabolism > Amino acid metabolism

[GABA (gamma-Aminobutyrate) shunt (module M00027, partly present)]
1. L-Glutamate => 4-Aminobutanoate. Reaction R00261. No gene is listed for this step.
2. 4-Aminobutanoate <=> Succinate semialdehyde. 4-Aminobutanoate + 2-Oxoglutarate <=> Succinate semialdehyde + L-Glutamate (R01648, EC 2.6.1.19). Catalysed by 4-aminobutyrate aminotransferase / (S)-3-amino-2-methylpropionate transaminase / 5-aminovalerate transaminase: gabT (BCAH820_0357).
3. Succinate semialdehyde => Succinate. Succinate semialdehyde + NAD+ + H2O <=> Succinate + NADH + H+ (R00713, EC 1.2.1.16). Catalysed by succinate-semialdehyde dehydrogenase / glutarate-semialdehyde dehydrogenase: gabD (BCAH820_0359). Alternatively: Succinate semialdehyde + NADP+ + H2O <=> Succinate + NADPH + H+ (R00714, EC 1.2.1.16, 1.2.1.79). Catalysed by succinate-semialdehyde dehydrogenase / glutarate-semialdehyde dehydrogenase: gabD.

[Further reactions]
L-Glutamate <=> Ammonia + 2-Oxoglutarate. L-Glutamate + NAD+ + H2O <=> 2-Oxoglutarate + Ammonia + NADH + H+ (R00243, EC 1.4.1.2). Catalysed by glutamate dehydrogenase: gudB (BCAH820_1585).
L-Glutamate <=> Ammonia + 2-Oxoglutarate. L-Glutamate + NADP+ + H2O <=> 2-Oxoglutarate + Ammonia + NADPH + H+ (R00248, EC 1.4.1.13). Catalysed by glutamate synthase (NADPH) large chain: BCAH820_0513.
L-Glutamine + 2-Oxoglutarate => L-Glutamate. 2 L-Glutamate + NADP+ <=> L-Glutamine + 2-Oxoglutarate + NADPH + H+ (R00114, EC 1.4.1.13). Catalysed by glutamate synthase (NADPH) large chain: BCAH820_0513.
L-Glutamate => L-Glutamine. ATP + L-Glutamate + Ammonia <=> ADP + Orthophosphate + L-Glutamine (R00253, EC 6.3.1.2). Catalysed by glutamine synthetase: glnA (BCAH820_3713).
L-Glutamine => Ammonia + L-Glutamate. L-Glutamine + H2O <=> L-Glutamate + Ammonia (R00256, EC 3.5.1.2, 6.3.5.5). Catalysed by glutaminase: glsA1 (BCAH820_0480), glsA2 (BCAH820_3164); carbamoyl-phosphate synthase large subunit: carB (BCAH820_3900); carbamoyl-phosphate synthase small subunit: BCAH820_3901; phosphoribosylformylglycinamidine synthase subunit PurQ / glutaminase: purQ (BCAH820_0325).
L-Glutamine => Carbamoyl phosphate. 2 ATP + L-Glutamine + HCO3- + H2O <=> 2 ADP + Orthophosphate + L-Glutamate + Carbamoyl phosphate (R00575, EC 6.3.5.5). Catalysed by carbamoyl-phosphate synthase large subunit: carB; carbamoyl-phosphate synthase small subunit: BCAH820_3901.
2-Oxoglutaramate => 2-Oxoglutarate. 2-Oxoglutaramate + H2O <=> 2-Oxoglutarate + Ammonia (R00269, EC 3.5.1.3). Catalysed by omega-amidase: BCAH820_4055.
L-Glutamine => D-Glucosamine 6-phosphate. L-Glutamine + D-Fructose 6-phosphate <=> L-Glutamate + D-Glucosamine 6-phosphate (R00768, EC 2.6.1.16). Catalysed by glutamine---fructose-6-phosphate transaminase (isomerizing): glmS (BCAH820_0181).
L-Glutamine => 5-Phosphoribosylamine. 5-Phosphoribosylamine + Diphosphate + L-Glutamate <=> L-Glutamine + 5-Phospho-alpha-D-ribose 1-diphosphate + H2O (R01072, EC 2.4.2.14). Catalysed by amidophosphoribosyltransferase: purF (BCAH820_0327).
(S)-1-Pyrroline-5-carboxylate <=> L-Glutamate. (S)-1-Pyrroline-5-carboxylate + NAD+ + 2 H2O <=> L-Glutamate + NADH + H+ (R00707, EC 1.2.1.88). Catalysed by 1-pyrroline-5-carboxylate dehydrogenase: BCAH820_0340.
(S)-1-Pyrroline-5-carboxylate <=> L-Glutamate. (S)-1-Pyrroline-5-carboxylate + NADP+ + 2 H2O <=> L-Glutamate + NADPH + H+ (R00708, EC 1.2.1.88). Catalysed by 1-pyrroline-5-carboxylate dehydrogenase: BCAH820_0340.
Pyruvate => L-Alanine. L-Alanine + NAD+ + H2O <=> Pyruvate + Ammonia + NADH + H+ (R00396, EC 1.4.1.1). Catalysed by alanine dehydrogenase: ald1 (BCAH820_0649), ald2 (BCAH820_4741).
2-Oxosuccinamate => Oxaloacetate. 2-Oxosuccinamate + H2O <=> Oxaloacetate + Ammonia (R00348, EC 3.5.1.3). Catalysed by omega-amidase: BCAH820_4055.
L-Aspartate <=> Oxaloacetate. L-Aspartate + 2-Oxoglutarate <=> Oxaloacetate + L-Glutamate (R00355, EC 2.6.1.1). Catalysed by aspartate aminotransferase: aspB (BCAH820_1639).
L-Aspartate => Oxaloacetate. L-Aspartate + H2O + Oxygen <=> Oxaloacetate + Ammonia + Hydrogen peroxide (R00357, EC 1.4.3.16, 1.4.3.2). Catalysed by L-aspartate oxidase: nadB (BCAH820_4510); L-amino-acid oxidase: BCAH820_1960, BCAH820_2053.
L-Aspartate => L-Asparagine. ATP + L-Aspartate + Ammonia <=> AMP + Diphosphate + L-Asparagine (R00483, EC 6.3.1.1). Catalysed by aspartate--ammonia ligase: asnA (BCAH820_1853).
L-Asparagine => L-Aspartate. L-Asparagine + H2O <=> L-Aspartate + Ammonia (R00485, EC 3.5.1.1). Catalysed by L-asparaginase: BCAH820_1590, ansA2 (BCAH820_3136).
L-Aspartate => Fumarate. L-Aspartate <=> Fumarate + Ammonia (R00490, EC 4.3.1.1). Catalysed by aspartate ammonia-lyase: aspA1 (BCAH820_0665), aspA2 (BCAH820_1847), aspA3 (BCAH820_3135).
L-Aspartate <=> D-Aspartate (R00491, EC 5.1.1.13). Catalysed by aspartate racemase: BCAH820_2656.
L-Aspartate <=> L-Asparagine. ATP + L-Aspartate + L-Glutamine + H2O <=> AMP + Diphosphate + L-Asparagine + L-Glutamate (R00578, EC 6.3.5.4). Catalysed by asparagine synthase (glutamine-hydrolysing): asnO1 (BCAH820_1234), asnO (BCAH820_1802), asnO3 (BCAH820_2276).
L-Aspartate => N6-(1,2-Dicarboxyethyl)-AMP. GTP + IMP + L-Aspartate <=> GDP + Orthophosphate + N6-(1,2-Dicarboxyethyl)-AMP (R01135, EC 6.3.4.4). Catalysed by adenylosuccinate synthase: purA (BCAH820_5577).
N6-(1,2-Dicarboxyethyl)-AMP => Fumarate. N6-(1,2-Dicarboxyethyl)-AMP <=> Fumarate + AMP (R01083, EC 4.3.2.2). Catalysed by adenylosuccinate lyase: purB (BCAH820_0322).
L-Aspartate => N-Carbamoyl-L-aspartate. Carbamoyl phosphate + L-Aspartate <=> Orthophosphate + N-Carbamoyl-L-aspartate (R01397, EC 2.1.3.2). Catalysed by aspartate carbamoyltransferase catalytic subunit: pyrB (BCAH820_3903).
L-Aspartate => N-(L-Arginino)succinate. ATP + L-Citrulline + L-Aspartate <=> AMP + Diphosphate + N-(L-Arginino)succinate (R01954, EC 6.3.4.5). Catalysed by argininosuccinate synthase: argG (BCAH820_4748).
N-(L-Arginino)succinate => Fumarate. N-(L-Arginino)succinate <=> Fumarate + L-Arginine (R01086, EC 4.3.2.1). Catalysed by argininosuccinate lyase: argH1 (BCAH820_3557), argH2 (BCAH820_4747).

[Compounds on the reference map, across all species]
Ammonia; Pyruvate; L-Glutamate; 2-Oxoglutarate; Oxaloacetate; L-Alanine; Succinate; L-Aspartate; L-Glutamine; Fumarate; L-Asparagine; Citrate; Carbamoyl phosphate; Succinate semialdehyde; 4-Aminobutanoate; D-Glucosamine 6-phosphate; D-Aspartate; N-Carbamoyl-L-aspartate; 2-Oxoglutaramate; N-Acetyl-L-aspartate; 2-Oxosuccinamate; 5-Phosphoribosylamine; N-(L-Arginino)succinate; N6-(1,2-Dicarboxyethyl)-AMP; (S)-1-Pyrroline-5-carboxylate; N-Acetylaspartylglutamate; beta-Citryl-L-glutamate; N-Acetylaspartylglutamylglutamate

[Related pathways]
Glycolysis / Gluconeogenesis; Citrate cycle (TCA cycle); Arginine biosynthesis; Purine metabolism; Pyrimidine metabolism; Glycine, serine and threonine metabolism; Monobactam biosynthesis; Lysine biosynthesis; Arginine and proline metabolism; Histidine metabolism; beta-Alanine metabolism; Cyanoamino acid metabolism; D-Amino acid metabolism; Glutathione metabolism; Amino sugar and nucleotide sugar metabolism; Pyruvate metabolism; Glyoxylate and dicarboxylate metabolism; Butanoate metabolism; C5-Branched dibasic acid metabolism; Nicotinate and nicotinamide metabolism; Pantothenate and CoA biosynthesis; Porphyrin metabolism; Nitrogen metabolism
